De Novo Triacylglycerol Biosynthesis TG(20:0/12:0/8:0) (SMP0100962, PW102002)

Organism: Mus musculus
Category: Metabolic
Propagated by homology from PW027039

Description:
A triglyceride (TG, triacylglycerol, TAG, or triacylglyceride) is an ester derived from glycerol and three fatty acids. Triglycerides are the main constituents of body fat in humans and other animals, as well as vegetable fat. They are also present in the blood to enable the bidirectional transference of adipose fat and blood glucose from the liver, and are a major component of human skin oils (Wikipedia). De novo biosynthesis of triglycerides is also known as the phosphatidic acid pathway, and it is mainly associated with the liver and adipose tissue. All membrane-localized enzymes are coloured dark green in the image. First, dihydroxyacetone phosphate (or glycerone phosphate) from glycolysis is used by the cytosolic enzyme glycerol-3-phosphate dehydrogenase [NAD(+)] to synthesize sn-glycerol 3-phosphate. Second, the mitochondrial outer membrane enzyme glycerol-3-phosphate acyltransferase esterifies an acyl-group to the sn-1 position of sn-glycerol 3-phosphate to form 1-acyl-sn-glycerol 3-phosphate (lysophosphatidic acid or LPA). The next three steps are localized to the endoplasmic reticulum membrane. The enzyme 1-acyl-sn-glycerol-3-phosphate acyltransferase converts LPA into phosphatidic acid (1,2-diacyl-sn-glycerol 3-phosphate) by esterifying an acyl-group to the sn-2 position of the glycerol backbone. Next, magnesium-dependent phosphatidate phosphatase catalyzes the conversion of phosphatidic acid into diacylglycerol. Last, the enzyme diacylglycerol O-acyltransferase synthesizes triacylglycerol from diacylglycerol and a fatty acyl-CoA.

Reactions:
1. NADH + Dihydroxyacetone phosphate + Hydrogen Ion => NAD + Glycerol 3-phosphate; catalysed by Glycerol-3-phosphate dehydrogenase [NAD(+)], cytoplasmic (Gpd1)
2. Eicosanoyl-CoA + Glycerol 3-phosphate => Coenzyme A + LPA(20:0/0:0); catalysed by Glycerol-3-phosphate acyltransferase 1, mitochondrial (Gpam)
3. Transport: LPA(20:0/0:0) [Mitochondrial Outer Membrane] => LPA(20:0/0:0) [Endoplasmic Reticulum Membrane]
4. LPA(20:0/0:0) + Lauroyl-CoA => Coenzyme A + PA(20:0/12:0); catalysed by 1-acyl-sn-glycerol-3-phosphate acyltransferase beta (Agpat2)
5. Water + PA(20:0/12:0) => DG(20:0/12:0/0:0) + Phosphate; catalysed by Phosphatidate phosphatase LPIN1 (Lpin1)
6. DG(20:0/12:0/0:0) + Octanoyl-CoA => Coenzyme A + TG(20:0/12:0/8:0); catalysed by Diacylglycerol O-acyltransferase 1 (Dgat1)

Linked pathways:
Glycolysis via Dihydroxyacetone phosphate

Proteins:
Diacylglycerol O-acyltransferase 1 (Dgat1, Q9Z2A7); Glycerol-3-phosphate acyltransferase 1, mitochondrial (Gpam, Q61586); Phosphatidate phosphatase LPIN1 (Lpin1, Q91ZP3); 1-acyl-sn-glycerol-3-phosphate acyltransferase beta (Agpat2, Q8K3K7); Glycerol-3-phosphate dehydrogenase [NAD(+)], cytoplasmic (Gpd1, P13707)

Metabolites:
Coenzyme A; DG(20:0/12:0/0:0); Dihydroxyacetone phosphate; Eicosanoyl-CoA; Glycerol 3-phosphate; Hydrogen Ion; LPA(20:0/0:0); Lauroyl-CoA; NAD; NADH; Octanoyl-CoA; PA(20:0/12:0); Phosphate; TG(20:0/12:0/8:0); Water

References:
PMID 8944226